ecModel_batch (SysBioChalmers/EnzymeConstrained_humanModels): Arachidonic acid metabolism (part 3 of 5)
Organism: Homo sapiens
979 reactions and 100 genes.

- 0.0022222 prot_P08684 [extracellular] + pmet_HMR_0955 [cytosol] → 14,15-EET [cytosol] + FAD [cytosol] + H2O [cytosol]. (No15), encoded by CYP3A4.
- 2.2694e-06 prot_P24462 [extracellular] + pmet_HMR_0955 [cytosol] → 14,15-EET [cytosol] + FAD [cytosol] + H2O [cytosol]. (No16), encoded by CYP3A7.
- 1.7147e-05 prot_P33261 [extracellular] + pmet_HMR_0955 [cytosol] → 14,15-EET [cytosol] + FAD [cytosol] + H2O [cytosol]. (No17), encoded by CYP2C19.
- 2.2694e-06 prot_Q96SQ9 [extracellular] + pmet_HMR_0955 [cytosol] → 14,15-EET [cytosol] + FAD [cytosol] + H2O [cytosol]. (No18), encoded by CYP2S1.
- 0.0006065 prot_Q9HBI6 [extracellular] + pmet_HMR_0955 [cytosol] → 14,15-EET [cytosol] + FAD [cytosol] + H2O [cytosol]. (No19), encoded by CYP4F11.
- 2.2694e-06 prot_Q86W10 [extracellular] + pmet_HMR_0955 [cytosol] → 14,15-EET [cytosol] + FAD [cytosol] + H2O [cytosol]. (No20), encoded by CYP4Z1.
- 2.2694e-06 prot_Q9HCS2 [extracellular] + pmet_HMR_0955 [cytosol] → 14,15-EET [cytosol] + FAD [cytosol] + H2O [cytosol]. (No21), encoded by CYP4F12.
- 2.2694e-06 prot_Q8N118 [extracellular] + pmet_HMR_0955 [cytosol] → 14,15-EET [cytosol] + FAD [cytosol] + H2O [cytosol]. (No22), encoded by CYP4X1.
- 2.2694e-06 prot_P98187 [extracellular] + pmet_HMR_0955 [cytosol] → 14,15-EET [cytosol] + FAD [cytosol] + H2O [cytosol]. (No23), encoded by CYP4F8.
- 1.7147e-05 prot_P20813 [extracellular] + pmet_HMR_0955 [cytosol] → 14,15-EET [cytosol] + FAD [cytosol] + H2O [cytosol]. (No24), encoded by CYP2B6.
- 2.2694e-06 prot_P24903 [extracellular] + pmet_HMR_0955 [cytosol] → 14,15-EET [cytosol] + FAD [cytosol] + H2O [cytosol]. (No25), encoded by CYP2F1.
- 2.2694e-06 prot_Q16696 [extracellular] + pmet_HMR_0955 [cytosol] → 14,15-EET [cytosol] + FAD [cytosol] + H2O [cytosol]. (No26), encoded by CYP2A13.
- 2.2694e-06 prot_P20853 [extracellular] + pmet_HMR_0955 [cytosol] → 14,15-EET [cytosol] + FAD [cytosol] + H2O [cytosol]. (No27), encoded by CYP2A7.
- 1.7147e-05 prot_P11509 [extracellular] + pmet_HMR_0955 [cytosol] → 14,15-EET [cytosol] + FAD [cytosol] + H2O [cytosol]. (No28), encoded by CYP2A6.
- arachidonate + FADH2 + O2 → pmet_HMR_0956 in the endoplasmic reticulum. (arm), encoded by CYP3A43 or CYP2D6 or CYP3A5 or CYP2C18 or CYP2E1 or CYP2J2 or CYP19A1 or CYP1B1 or CYP2C9 or CYP2C8 or CYP1A1 or CYP1A2 or CYP4B1 or CYP2U1 or CYP3A4 or CYP3A7 or CYP2C19 or CYP2S1 or CYP4F11 or CYP4Z1 or CYP4F12 or CYP4X1 or CYP4F8 or CYP2B6 or CYP2F1 or CYP2A13 or CYP2A7 or CYP2A6.
- 2.2694e-06 prot_Q9HB55 [extracellular] + pmet_HMR_0956 [endoplasmic reticulum] → 14,15-EET [endoplasmic reticulum] + FAD [endoplasmic reticulum] + H2O [endoplasmic reticulum]. (No1), encoded by CYP3A43.
- 2.2694e-06 prot_P10635 [extracellular] + pmet_HMR_0956 [endoplasmic reticulum] → 14,15-EET [endoplasmic reticulum] + FAD [endoplasmic reticulum] + H2O [endoplasmic reticulum]. (No2), encoded by CYP2D6.
- 2.2694e-06 prot_P20815 [extracellular] + pmet_HMR_0956 [endoplasmic reticulum] → 14,15-EET [endoplasmic reticulum] + FAD [endoplasmic reticulum] + H2O [endoplasmic reticulum]. (No3), encoded by CYP3A5.
- 2.2694e-06 prot_P33260 [extracellular] + pmet_HMR_0956 [endoplasmic reticulum] → 14,15-EET [endoplasmic reticulum] + FAD [endoplasmic reticulum] + H2O [endoplasmic reticulum]. (No4), encoded by CYP2C18.
- 1.7147e-05 prot_P05181 [extracellular] + pmet_HMR_0956 [endoplasmic reticulum] → 14,15-EET [endoplasmic reticulum] + FAD [endoplasmic reticulum] + H2O [endoplasmic reticulum]. (No5), encoded by CYP2E1.
- 2.2694e-06 prot_P51589 [extracellular] + pmet_HMR_0956 [endoplasmic reticulum] → 14,15-EET [endoplasmic reticulum] + FAD [endoplasmic reticulum] + H2O [endoplasmic reticulum]. (No6), encoded by CYP2J2.
- 5.3163e-06 prot_P11511 [extracellular] + pmet_HMR_0956 [endoplasmic reticulum] → 14,15-EET [endoplasmic reticulum] + FAD [endoplasmic reticulum] + H2O [endoplasmic reticulum]. (No7), encoded by CYP19A1.
- 2.2694e-06 prot_Q16678 [extracellular] + pmet_HMR_0956 [endoplasmic reticulum] → 14,15-EET [endoplasmic reticulum] + FAD [endoplasmic reticulum] + H2O [endoplasmic reticulum]. (No8), encoded by CYP1B1.
- 1.7147e-05 prot_P11712 [extracellular] + pmet_HMR_0956 [endoplasmic reticulum] → 14,15-EET [endoplasmic reticulum] + FAD [endoplasmic reticulum] + H2O [endoplasmic reticulum]. (No9), encoded by CYP2C9.
- 2.2694e-06 prot_P10632 [extracellular] + pmet_HMR_0956 [endoplasmic reticulum] → 14,15-EET [endoplasmic reticulum] + FAD [endoplasmic reticulum] + H2O [endoplasmic reticulum]. (No10), encoded by CYP2C8.
- 2.2694e-06 prot_P04798 [extracellular] + pmet_HMR_0956 [endoplasmic reticulum] → 14,15-EET [endoplasmic reticulum] + FAD [endoplasmic reticulum] + H2O [endoplasmic reticulum]. (No11), encoded by CYP1A1.
- 2.2694e-06 prot_P05177 [extracellular] + pmet_HMR_0956 [endoplasmic reticulum] → 14,15-EET [endoplasmic reticulum] + FAD [endoplasmic reticulum] + H2O [endoplasmic reticulum]. (No12), encoded by CYP1A2.
- 2.2694e-06 prot_P13584 [extracellular] + pmet_HMR_0956 [endoplasmic reticulum] → 14,15-EET [endoplasmic reticulum] + FAD [endoplasmic reticulum] + H2O [endoplasmic reticulum]. (No13), encoded by CYP4B1.
- 2.2694e-06 prot_Q7Z449 [extracellular] + pmet_HMR_0956 [endoplasmic reticulum] → 14,15-EET [endoplasmic reticulum] + FAD [endoplasmic reticulum] + H2O [endoplasmic reticulum]. (No14), encoded by CYP2U1.
- 0.0022222 prot_P08684 [extracellular] + pmet_HMR_0956 [endoplasmic reticulum] → 14,15-EET [endoplasmic reticulum] + FAD [endoplasmic reticulum] + H2O [endoplasmic reticulum]. (No15), encoded by CYP3A4.
- 2.2694e-06 prot_P24462 [extracellular] + pmet_HMR_0956 [endoplasmic reticulum] → 14,15-EET [endoplasmic reticulum] + FAD [endoplasmic reticulum] + H2O [endoplasmic reticulum]. (No16), encoded by CYP3A7.
- 1.7147e-05 prot_P33261 [extracellular] + pmet_HMR_0956 [endoplasmic reticulum] → 14,15-EET [endoplasmic reticulum] + FAD [endoplasmic reticulum] + H2O [endoplasmic reticulum]. (No17), encoded by CYP2C19.
- 2.2694e-06 prot_Q96SQ9 [extracellular] + pmet_HMR_0956 [endoplasmic reticulum] → 14,15-EET [endoplasmic reticulum] + FAD [endoplasmic reticulum] + H2O [endoplasmic reticulum]. (No18), encoded by CYP2S1.
- 0.0006065 prot_Q9HBI6 [extracellular] + pmet_HMR_0956 [endoplasmic reticulum] → 14,15-EET [endoplasmic reticulum] + FAD [endoplasmic reticulum] + H2O [endoplasmic reticulum]. (No19), encoded by CYP4F11.
- 2.2694e-06 prot_Q86W10 [extracellular] + pmet_HMR_0956 [endoplasmic reticulum] → 14,15-EET [endoplasmic reticulum] + FAD [endoplasmic reticulum] + H2O [endoplasmic reticulum]. (No20), encoded by CYP4Z1.
- 2.2694e-06 prot_Q9HCS2 [extracellular] + pmet_HMR_0956 [endoplasmic reticulum] → 14,15-EET [endoplasmic reticulum] + FAD [endoplasmic reticulum] + H2O [endoplasmic reticulum]. (No21), encoded by CYP4F12.
- 2.2694e-06 prot_Q8N118 [extracellular] + pmet_HMR_0956 [endoplasmic reticulum] → 14,15-EET [endoplasmic reticulum] + FAD [endoplasmic reticulum] + H2O [endoplasmic reticulum]. (No22), encoded by CYP4X1.
- 2.2694e-06 prot_P98187 [extracellular] + pmet_HMR_0956 [endoplasmic reticulum] → 14,15-EET [endoplasmic reticulum] + FAD [endoplasmic reticulum] + H2O [endoplasmic reticulum]. (No23), encoded by CYP4F8.
- 1.7147e-05 prot_P20813 [extracellular] + pmet_HMR_0956 [endoplasmic reticulum] → 14,15-EET [endoplasmic reticulum] + FAD [endoplasmic reticulum] + H2O [endoplasmic reticulum]. (No24), encoded by CYP2B6.
- 2.2694e-06 prot_P24903 [extracellular] + pmet_HMR_0956 [endoplasmic reticulum] → 14,15-EET [endoplasmic reticulum] + FAD [endoplasmic reticulum] + H2O [endoplasmic reticulum]. (No25), encoded by CYP2F1.
- 2.2694e-06 prot_Q16696 [extracellular] + pmet_HMR_0956 [endoplasmic reticulum] → 14,15-EET [endoplasmic reticulum] + FAD [endoplasmic reticulum] + H2O [endoplasmic reticulum]. (No26), encoded by CYP2A13.
- 2.2694e-06 prot_P20853 [extracellular] + pmet_HMR_0956 [endoplasmic reticulum] → 14,15-EET [endoplasmic reticulum] + FAD [endoplasmic reticulum] + H2O [endoplasmic reticulum]. (No27), encoded by CYP2A7.
- 1.7147e-05 prot_P11509 [extracellular] + pmet_HMR_0956 [endoplasmic reticulum] → 14,15-EET [endoplasmic reticulum] + FAD [endoplasmic reticulum] + H2O [endoplasmic reticulum]. (No28), encoded by CYP2A6.
- arachidonate [cytosol] + O2 [cytosol] + 0.034722 prot_P09917 [extracellular] → 5(S)-HPETE [cytosol]. (No1), encoded by ALOX5.
- 5(S)-HPETE + 2 GSH → pmet_HMR_0960 in the cytosol. (arm), encoded by GPX7 or PRDX6 or GPX8 or GPX4 or GPX2 or GPX6 or GPX3 or GPX5 or GPX1.
- 1.3607e-06 prot_Q96SL4 [extracellular] + pmet_HMR_0960 [cytosol] → 5(S)-HETE [cytosol] + GSSG [cytosol] + H2O [cytosol]. (No1), encoded by GPX7.
- 5(S)-HETE [cytosol] + 2 H+ [cytosol] + O2 [cytosol] + 0.034722 prot_P09917 [extracellular] → 5,15-DiHETE [cytosol] + H2O [cytosol]. (No1), encoded by ALOX5.
- 5(S)-HETE + NADP+ → pmet_HMR_0973 in the cytosol. (arm), encoded by DHRS4 or CBR1 or CBR3.
- 1.1431e-06 prot_Q9BTZ2 [extracellular] + pmet_HMR_0973 [cytosol] → 5-oxo-ETE [cytosol] + H+ [cytosol] + NADPH [cytosol]. (No1), encoded by DHRS4.
- 5-oxo-ETE + H+ + NADPH → pmet_HMR_0973_REV in the cytosol. (reversible) (arm), encoded by DHRS4 or CBR1 or CBR3.
- 1.5518e-06 prot_Q9BTZ2 [extracellular] + pmet_HMR_0973_REV [cytosol] → 5(S)-HETE [cytosol] + NADP+ [cytosol]. (reversible) (No1), encoded by DHRS4.
- 1.5518e-06 prot_P16152 [extracellular] + pmet_HMR_0973_REV [cytosol] → 5(S)-HETE [cytosol] + NADP+ [cytosol]. (reversible) (No2), encoded by CBR1.
- 1.5518e-06 prot_O75828 [extracellular] + pmet_HMR_0973_REV [cytosol] → 5(S)-HETE [cytosol] + NADP+ [cytosol]. (reversible) (No3), encoded by CBR3.
- 1.1431e-06 prot_P16152 [extracellular] + pmet_HMR_0973 [cytosol] → 5-oxo-ETE [cytosol] + H+ [cytosol] + NADPH [cytosol]. (No2), encoded by CBR1.
- 1.1431e-06 prot_O75828 [extracellular] + pmet_HMR_0973 [cytosol] → 5-oxo-ETE [cytosol] + H+ [cytosol] + NADPH [cytosol]. (No3), encoded by CBR3.
- 1.3275e-08 prot_P30041 [extracellular] + pmet_HMR_0960 [cytosol] → 5(S)-HETE [cytosol] + GSSG [cytosol] + H2O [cytosol]. (No2), encoded by PRDX6.
- 1.3607e-06 prot_Q8TED1 [extracellular] + pmet_HMR_0960 [cytosol] → 5(S)-HETE [cytosol] + GSSG [cytosol] + H2O [cytosol]. (No3), encoded by GPX8.
- 3.0525e-06 prot_P36969 [extracellular] + pmet_HMR_0960 [cytosol] → 5(S)-HETE [cytosol] + GSSG [cytosol] + H2O [cytosol]. (No4), encoded by GPX4.
- 1.3607e-06 prot_P18283 [extracellular] + pmet_HMR_0960 [cytosol] → 5(S)-HETE [cytosol] + GSSG [cytosol] + H2O [cytosol]. (No5), encoded by GPX2.
- 1.3607e-06 prot_P59796 [extracellular] + pmet_HMR_0960 [cytosol] → 5(S)-HETE [cytosol] + GSSG [cytosol] + H2O [cytosol]. (No6), encoded by GPX6.
- 1.3607e-06 prot_P22352 [extracellular] + pmet_HMR_0960 [cytosol] → 5(S)-HETE [cytosol] + GSSG [cytosol] + H2O [cytosol]. (No7), encoded by GPX3.
- 1.3607e-06 prot_O75715 [extracellular] + pmet_HMR_0960 [cytosol] → 5(S)-HETE [cytosol] + GSSG [cytosol] + H2O [cytosol]. (No8), encoded by GPX5.
- 1.3607e-06 prot_P07203 [extracellular] + pmet_HMR_0960 [cytosol] → 5(S)-HETE [cytosol] + GSSG [cytosol] + H2O [cytosol]. (No9), encoded by GPX1.
- 5(S)-HPETE + 2 GSH → pmet_HMR_0963 in the mitochondria. (arm), encoded by GPX7 or PRDX6 or GPX8 or GPX4 or GPX2 or GPX6 or GPX3 or GPX5 or GPX1.
- 1.3607e-06 prot_Q96SL4 [extracellular] + pmet_HMR_0963 [mitochondria] → 5(S)-HETE [mitochondria] + GSSG [mitochondria] + H2O [mitochondria]. (No1), encoded by GPX7.
- 5(S)-HETE [mitochondria] + 2 H+ [mitochondria] + O2 [mitochondria] + 2.1204e-05 prot_P18054 [extracellular] → H2O [mitochondria] + leukotriene B4 [mitochondria]. (No1), encoded by ALOX12.
- leukotriene B4 [mitochondria] + NADP+ [mitochondria] + 1.1431e-06 prot_Q9BTZ2 [extracellular] → H+ [mitochondria] + NADPH [mitochondria] + 5-oxo-12-HETE [mitochondria]. Carbonyl Reductase (NADPH) (No1), encoded by DHRS4.
- H+ [mitochondria] + NADPH [mitochondria] + 5-oxo-12-HETE [mitochondria] + 1.5518e-06 prot_Q9BTZ2 [extracellular] → leukotriene B4 [mitochondria] + NADP+ [mitochondria]. Carbonyl Reductase (NADPH) (reversible) (No1), encoded by DHRS4.
- 5(S)-HETE [mitochondria] + NADP+ [mitochondria] + 1.1431e-06 prot_Q9BTZ2 [extracellular] → H+ [mitochondria] + NADPH [mitochondria] + 5-oxo-ETE [mitochondria]. Carbonyl Reductase (NADPH) (No1), encoded by DHRS4.
- H+ [mitochondria] + NADPH [mitochondria] + 5-oxo-ETE [mitochondria] + 1.5518e-06 prot_Q9BTZ2 [extracellular] → 5(S)-HETE [mitochondria] + NADP+ [mitochondria]. Carbonyl Reductase (NADPH) (reversible) (No1), encoded by DHRS4.
- 1.3275e-08 prot_P30041 [extracellular] + pmet_HMR_0963 [mitochondria] → 5(S)-HETE [mitochondria] + GSSG [mitochondria] + H2O [mitochondria]. (No2), encoded by PRDX6.
- 1.3607e-06 prot_Q8TED1 [extracellular] + pmet_HMR_0963 [mitochondria] → 5(S)-HETE [mitochondria] + GSSG [mitochondria] + H2O [mitochondria]. (No3), encoded by GPX8.
- 3.0525e-06 prot_P36969 [extracellular] + pmet_HMR_0963 [mitochondria] → 5(S)-HETE [mitochondria] + GSSG [mitochondria] + H2O [mitochondria]. (No4), encoded by GPX4.
- 1.3607e-06 prot_P18283 [extracellular] + pmet_HMR_0963 [mitochondria] → 5(S)-HETE [mitochondria] + GSSG [mitochondria] + H2O [mitochondria]. (No5), encoded by GPX2.
- 1.3607e-06 prot_P59796 [extracellular] + pmet_HMR_0963 [mitochondria] → 5(S)-HETE [mitochondria] + GSSG [mitochondria] + H2O [mitochondria]. (No6), encoded by GPX6.
- 1.3607e-06 prot_P22352 [extracellular] + pmet_HMR_0963 [mitochondria] → 5(S)-HETE [mitochondria] + GSSG [mitochondria] + H2O [mitochondria]. (No7), encoded by GPX3.
- 1.3607e-06 prot_O75715 [extracellular] + pmet_HMR_0963 [mitochondria] → 5(S)-HETE [mitochondria] + GSSG [mitochondria] + H2O [mitochondria]. (No8), encoded by GPX5.
- 1.3607e-06 prot_P07203 [extracellular] + pmet_HMR_0963 [mitochondria] → 5(S)-HETE [mitochondria] + GSSG [mitochondria] + H2O [mitochondria]. (No9), encoded by GPX1.
- 5(S)-HETE [endoplasmic reticulum] + 2 H+ [endoplasmic reticulum] + O2 [endoplasmic reticulum] + 2.1204e-05 prot_P18054 [extracellular] → H2O [endoplasmic reticulum] + leukotriene B4 [endoplasmic reticulum]. (No1), encoded by ALOX12.
- arachidonate + O2 → pmet_HMR_0985 in the nucleus. (arm), encoded by ALOX15 or ALOX15B.
- 6.0386e-06 prot_P16050 [extracellular] + pmet_HMR_0985 [nucleus] → 15(S)-HPETE [nucleus]. (No1), encoded by ALOX15.
- 15(S)-HPETE [nucleus] + O2 [nucleus] + 0.034722 prot_P09917 [extracellular] → 5,6-epoxytetraene [nucleus] + H2O2 [nucleus]. (No1), encoded by ALOX5.
- 5,6-epoxytetraene + H2O → pmet_HMR_1021 in the nucleus. (arm), encoded by EPHX2 or EPHX1.
- 5.5556e-05 prot_P34913 [extracellular] + pmet_HMR_1021 [nucleus] → lipoxin B4 [nucleus]. (No1), encoded by EPHX2.
- lipoxin B4 → pmet_HMR_1021_REV in the nucleus. (reversible) (arm), encoded by EPHX2 or EPHX1.
- 5.5556e-05 prot_P34913 [extracellular] + pmet_HMR_1021_REV [nucleus] → 5,6-epoxytetraene [nucleus] + H2O [nucleus]. (reversible) (No1), encoded by EPHX2.
- 5,6-epoxytetraene + H2O → pmet_HMR_1026 in the nucleus. (arm), encoded by EPHX2 or EPHX1.
- 5.5556e-05 prot_P34913 [extracellular] + pmet_HMR_1026 [nucleus] → lipoxin A4 [nucleus]. (No1), encoded by EPHX2.
- lipoxin A4 → pmet_HMR_1026_REV in the nucleus. (reversible) (arm), encoded by EPHX2 or EPHX1.
- 5.5556e-05 prot_P34913 [extracellular] + pmet_HMR_1026_REV [nucleus] → 5,6-epoxytetraene [nucleus] + H2O [nucleus]. (reversible) (No1), encoded by EPHX2.
- 0.00020745 prot_P07099 [extracellular] + pmet_HMR_1026_REV [nucleus] → 5,6-epoxytetraene [nucleus] + H2O [nucleus]. (reversible) (No2), encoded by EPHX1.
- 0.00020745 prot_P07099 [extracellular] + pmet_HMR_1026 [nucleus] → lipoxin A4 [nucleus]. (No2), encoded by EPHX1.
- 0.00020745 prot_P07099 [extracellular] + pmet_HMR_1021_REV [nucleus] → 5,6-epoxytetraene [nucleus] + H2O [nucleus]. (reversible) (No2), encoded by EPHX1.
- 0.00020745 prot_P07099 [extracellular] + pmet_HMR_1021 [nucleus] → lipoxin B4 [nucleus]. (No2), encoded by EPHX1.
- 15(S)-HPETE [nucleus] + 6.0386e-06 prot_P18054 [extracellular] → 14,15-DiHETE [nucleus]. (reversible) (No1), encoded by ALOX12.
- 14,15-DiHETE [nucleus] + 6.0386e-06 prot_P18054 [extracellular] → 15(S)-HPETE [nucleus]. (No1), encoded by ALOX12.
- 14,15-DiHETE [nucleus] + 2 H+ [nucleus] + O2 [nucleus] + 0.034722 prot_P09917 [extracellular] → H2O [nucleus] + lipoxin B4 [nucleus]. (No1), encoded by ALOX5.
- 6.0386e-06 prot_O15296 [extracellular] + pmet_HMR_0985 [nucleus] → 15(S)-HPETE [nucleus]. (No2), encoded by ALOX15B.
- arachidonate + O2 → pmet_HMR_0986 in the endoplasmic reticulum. (arm), encoded by ALOX15 or ALOX15B.
- 6.0386e-06 prot_P16050 [extracellular] + pmet_HMR_0986 [endoplasmic reticulum] → 15(S)-HPETE [endoplasmic reticulum]. (No1), encoded by ALOX15.
- 15(S)-HPETE [endoplasmic reticulum] + O2 [endoplasmic reticulum] + 0.034722 prot_P09917 [extracellular] → 5,6-epoxytetraene [endoplasmic reticulum] + H2O2 [endoplasmic reticulum]. (No1), encoded by ALOX5.
- 5,6-epoxytetraene + H2O → pmet_HMR_1022 in the endoplasmic reticulum. (arm), encoded by EPHX2 or EPHX1.
- 5.5556e-05 prot_P34913 [extracellular] + pmet_HMR_1022 [endoplasmic reticulum] → lipoxin B4 [endoplasmic reticulum]. (No1), encoded by EPHX2.
- lipoxin B4 → pmet_HMR_1022_REV in the endoplasmic reticulum. (reversible) (arm), encoded by EPHX2 or EPHX1.
- 5.5556e-05 prot_P34913 [extracellular] + pmet_HMR_1022_REV [endoplasmic reticulum] → 5,6-epoxytetraene [endoplasmic reticulum] + H2O [endoplasmic reticulum]. (reversible) (No1), encoded by EPHX2.
- 5,6-epoxytetraene + H2O → pmet_HMR_1027 in the endoplasmic reticulum. (arm), encoded by EPHX2 or EPHX1.
- 5.5556e-05 prot_P34913 [extracellular] + pmet_HMR_1027 [endoplasmic reticulum] → lipoxin A4 [endoplasmic reticulum]. (No1), encoded by EPHX2.
- lipoxin A4 → pmet_HMR_1027_REV in the endoplasmic reticulum. (reversible) (arm), encoded by EPHX2 or EPHX1.
- 5.5556e-05 prot_P34913 [extracellular] + pmet_HMR_1027_REV [endoplasmic reticulum] → 5,6-epoxytetraene [endoplasmic reticulum] + H2O [endoplasmic reticulum]. (reversible) (No1), encoded by EPHX2.
- 0.00020745 prot_P07099 [extracellular] + pmet_HMR_1027_REV [endoplasmic reticulum] → 5,6-epoxytetraene [endoplasmic reticulum] + H2O [endoplasmic reticulum]. (reversible) (No2), encoded by EPHX1.
- 0.00020745 prot_P07099 [extracellular] + pmet_HMR_1027 [endoplasmic reticulum] → lipoxin A4 [endoplasmic reticulum]. (No2), encoded by EPHX1.
- 0.00020745 prot_P07099 [extracellular] + pmet_HMR_1022_REV [endoplasmic reticulum] → 5,6-epoxytetraene [endoplasmic reticulum] + H2O [endoplasmic reticulum]. (reversible) (No2), encoded by EPHX1.
- 0.00020745 prot_P07099 [extracellular] + pmet_HMR_1022 [endoplasmic reticulum] → lipoxin B4 [endoplasmic reticulum]. (No2), encoded by EPHX1.
- 6.0386e-06 prot_O15296 [extracellular] + pmet_HMR_0986 [endoplasmic reticulum] → 15(S)-HPETE [endoplasmic reticulum]. (No2), encoded by ALOX15B.
- arachidonate + O2 → pmet_HMR_0987 in the peroxisome. (arm), encoded by ALOX15 or ALOX15B.
- 6.0386e-06 prot_P16050 [extracellular] + pmet_HMR_0987 [peroxisome] → 15(S)-HPETE [peroxisome]. (No1), encoded by ALOX15.
- 15(S)-HPETE [peroxisome] + O2 [peroxisome] + 0.034722 prot_P09917 [extracellular] → 5,6-epoxytetraene [peroxisome] + H2O2 [peroxisome]. (No1), encoded by ALOX5.
- 5,6-epoxytetraene + H2O → pmet_HMR_1023 in the peroxisome. (arm), encoded by EPHX2 or EPHX1.
- 5.5556e-05 prot_P34913 [extracellular] + pmet_HMR_1023 [peroxisome] → lipoxin B4 [peroxisome]. (No1), encoded by EPHX2.
- lipoxin B4 → pmet_HMR_1023_REV in the peroxisome. (reversible) (arm), encoded by EPHX2 or EPHX1.
- 5.5556e-05 prot_P34913 [extracellular] + pmet_HMR_1023_REV [peroxisome] → 5,6-epoxytetraene [peroxisome] + H2O [peroxisome]. (reversible) (No1), encoded by EPHX2.
- 5,6-epoxytetraene + H2O → pmet_HMR_1028 in the peroxisome. (arm), encoded by EPHX2 or EPHX1.
- 5.5556e-05 prot_P34913 [extracellular] + pmet_HMR_1028 [peroxisome] → lipoxin A4 [peroxisome]. (No1), encoded by EPHX2.
- lipoxin A4 → pmet_HMR_1028_REV in the peroxisome. (reversible) (arm), encoded by EPHX2 or EPHX1.
- 5.5556e-05 prot_P34913 [extracellular] + pmet_HMR_1028_REV [peroxisome] → 5,6-epoxytetraene [peroxisome] + H2O [peroxisome]. (reversible) (No1), encoded by EPHX2.
- 0.00020745 prot_P07099 [extracellular] + pmet_HMR_1028_REV [peroxisome] → 5,6-epoxytetraene [peroxisome] + H2O [peroxisome]. (reversible) (No2), encoded by EPHX1.
- 0.00020745 prot_P07099 [extracellular] + pmet_HMR_1028 [peroxisome] → lipoxin A4 [peroxisome]. (No2), encoded by EPHX1.
- 0.00020745 prot_P07099 [extracellular] + pmet_HMR_1023_REV [peroxisome] → 5,6-epoxytetraene [peroxisome] + H2O [peroxisome]. (reversible) (No2), encoded by EPHX1.
- 0.00020745 prot_P07099 [extracellular] + pmet_HMR_1023 [peroxisome] → lipoxin B4 [peroxisome]. (No2), encoded by EPHX1.
- 6.0386e-06 prot_O15296 [extracellular] + pmet_HMR_0987 [peroxisome] → 15(S)-HPETE [peroxisome]. (No2), encoded by ALOX15B.
- arachidonate + H+ + NADPH + O2 → pmet_HMR_0995 in the cytosol. (arm), encoded by PTGS2 or PTGS1.
- 5.2659e-08 prot_P35354 [extracellular] + pmet_HMR_0995 [cytosol] → 15(R)-HETE [cytosol] + H2O [cytosol] + NADP+ [cytosol]. (No1), encoded by PTGS2.
- 5.2659e-08 prot_P23219 [extracellular] + pmet_HMR_0995 [cytosol] → 15(R)-HETE [cytosol] + H2O [cytosol] + NADP+ [cytosol]. (No2), encoded by PTGS1.
- arachidonate + H+ + NADPH + O2 → pmet_HMR_0996 in the peroxisome. (arm), encoded by PTGS2 or PTGS1.
- 5.2659e-08 prot_P35354 [extracellular] + pmet_HMR_0996 [peroxisome] → 15(R)-HETE [peroxisome] + H2O [peroxisome] + NADP+ [peroxisome]. (No1), encoded by PTGS2.
- 5.2659e-08 prot_P23219 [extracellular] + pmet_HMR_0996 [peroxisome] → 15(R)-HETE [peroxisome] + H2O [peroxisome] + NADP+ [peroxisome]. (No2), encoded by PTGS1.
- arachidonate + H+ + NADPH + O2 → pmet_HMR_0997 in the endoplasmic reticulum. (arm), encoded by PTGS2 or PTGS1.
- 5.2659e-08 prot_P35354 [extracellular] + pmet_HMR_0997 [endoplasmic reticulum] → 15(R)-HETE [endoplasmic reticulum] + H2O [endoplasmic reticulum] + NADP+ [endoplasmic reticulum]. (No1), encoded by PTGS2.
- 5.2659e-08 prot_P23219 [extracellular] + pmet_HMR_0997 [endoplasmic reticulum] → 15(R)-HETE [endoplasmic reticulum] + H2O [endoplasmic reticulum] + NADP+ [endoplasmic reticulum]. (No2), encoded by PTGS1.
- arachidonate [cytosol] + O2 [cytosol] + 6.0386e-06 prot_P18054 [extracellular] → 12(S)-HPETE [cytosol]. (No1), encoded by ALOX12.
- 12(S)-HPETE [cytosol] + 2 GSH [cytosol] + 6.0386e-06 prot_P18054 [extracellular] → 12(S)-HETE [cytosol] + GSSG [cytosol] + H2O [cytosol]. (No1), encoded by ALOX12.
- 12(S)-HETE + H+ + NADH → pmet_HMR_1074 in the cytosol. (arm), encoded by PTGR1 or HSD17B12 or TECRL.
- pmet_HMR_1074 [cytosol] + 3.7037e-06 prot_Q14914 [extracellular] → 12-hetre [cytosol] + NAD+ [cytosol]. (No1), encoded by PTGR1.
- 12-hetre + NAD+ → pmet_HMR_1074_REV in the cytosol. (reversible) (arm), encoded by PTGR1 or HSD17B12 or TECRL.
- 0.00057249 prot_Q14914 [extracellular] + pmet_HMR_1074_REV [cytosol] → 12(S)-HETE [cytosol] + H+ [cytosol] + NADH [cytosol]. (reversible) (No1), encoded by PTGR1.
- 12(S)-HETE [cytosol] + 2 H+ [cytosol] + O2 [cytosol] + 0.034722 prot_P09917 [extracellular] → H2O [cytosol] + leukotriene B4 [cytosol]. (No1), encoded by ALOX5.
- leukotriene B4 + NADP+ → pmet_RE3470C in the cytosol. Carbonyl Reductase (NADPH) (arm), encoded by CBR1 or CBR3.
- 1.1431e-06 prot_P16152 [extracellular] + pmet_RE3470C [cytosol] → 5-oxo-12-HETE [cytosol] + H+ [cytosol] + NADPH [cytosol]. Carbonyl Reductase (NADPH) (No1), encoded by CBR1.
- 5-oxo-12-HETE + H+ + NADPH → pmet_HMR_0980_REV in the cytosol. (reversible) (arm), encoded by DHRS4 or CBR1 or CBR3.
- 1.5518e-06 prot_Q9BTZ2 [extracellular] + pmet_HMR_0980_REV [cytosol] → 5,12-DiHETE [cytosol] + NADP+ [cytosol]. (reversible) (No1), encoded by DHRS4.
- 5,12-DiHETE + NADP+ → pmet_HMR_0980 in the cytosol. (arm), encoded by DHRS4 or CBR1 or CBR3.
- 1.1431e-06 prot_Q9BTZ2 [extracellular] + pmet_HMR_0980 [cytosol] → 5-oxo-12-HETE [cytosol] + H+ [cytosol] + NADPH [cytosol]. (No1), encoded by DHRS4.
- 5-oxo-12-HETE + H+ + NADPH → pmet_RE3470C_REV in the cytosol. Carbonyl Reductase (NADPH) (reversible) (arm), encoded by CBR1 or CBR3.
- 1.5518e-06 prot_P16152 [extracellular] + pmet_RE3470C_REV [cytosol] → leukotriene B4 [cytosol] + NADP+ [cytosol]. Carbonyl Reductase (NADPH) (reversible) (No1), encoded by CBR1.
- 1.5518e-06 prot_O75828 [extracellular] + pmet_RE3470C_REV [cytosol] → leukotriene B4 [cytosol] + NADP+ [cytosol]. Carbonyl Reductase (NADPH) (reversible) (No2), encoded by CBR3.
- 1.1431e-06 prot_P16152 [extracellular] + pmet_HMR_0980 [cytosol] → 5-oxo-12-HETE [cytosol] + H+ [cytosol] + NADPH [cytosol]. (No2), encoded by CBR1.
- 1.1431e-06 prot_O75828 [extracellular] + pmet_HMR_0980 [cytosol] → 5-oxo-12-HETE [cytosol] + H+ [cytosol] + NADPH [cytosol]. (No3), encoded by CBR3.
- 1.5518e-06 prot_P16152 [extracellular] + pmet_HMR_0980_REV [cytosol] → 5,12-DiHETE [cytosol] + NADP+ [cytosol]. (reversible) (No2), encoded by CBR1.
- 1.5518e-06 prot_O75828 [extracellular] + pmet_HMR_0980_REV [cytosol] → 5,12-DiHETE [cytosol] + NADP+ [cytosol]. (reversible) (No3), encoded by CBR3.
- 1.1431e-06 prot_O75828 [extracellular] + pmet_RE3470C [cytosol] → 5-oxo-12-HETE [cytosol] + H+ [cytosol] + NADPH [cytosol]. Carbonyl Reductase (NADPH) (No2), encoded by CBR3.
- 4.7893e-05 prot_Q53GQ0 [extracellular] + pmet_HMR_1074_REV [cytosol] → 12(S)-HETE [cytosol] + H+ [cytosol] + NADH [cytosol]. (reversible) (No2), encoded by HSD17B12.
- 7.8006e-07 prot_Q5HYJ1 [extracellular] + pmet_HMR_1074_REV [cytosol] → 12(S)-HETE [cytosol] + H+ [cytosol] + NADH [cytosol]. (reversible) (No3), encoded by TECRL.
- 4.7893e-05 prot_Q53GQ0 [extracellular] + pmet_HMR_1074 [cytosol] → 12-hetre [cytosol] + NAD+ [cytosol]. (No2), encoded by HSD17B12.
- 4.9603e-05 prot_Q5HYJ1 [extracellular] + pmet_HMR_1074 [cytosol] → 12-hetre [cytosol] + NAD+ [cytosol]. (No3), encoded by TECRL.
- 12(S)-HPETE → pmet_HMR_1043 in the cytosol. (arm), encoded by GPX7 or PRDX6 or GPX8 or GPX4 or GPX2 or GPX6 or GPX3 or GPX5 or GPX1.
- 4.1459e-07 prot_Q96SL4 [extracellular] + pmet_HMR_1043 [cytosol] → hepoxilin A3 [cytosol]. (No1), encoded by GPX7.
- GSH + hepoxilin A3 → pmet_HMR_1050 in the cytosol. (arm), encoded by MGST1 or GSTO2 or GSTP1 or MGST2 or GSTT2 or GSTZ1 or GSTT2B or GSTM1 or GSTM5 or GSTM3 or MGST3 or PTGES or GSTO1 or HPGDS or GSTM4 or GSTA4 or GSTA3 or GSTA5 or GSTK1 or GSTM2 or GSTA1 or GSTA2.
- 2.0276e-07 prot_P10620 [extracellular] + pmet_HMR_1050 [cytosol] → hepoxilin A3-c [cytosol]. (No1), encoded by MGST1.
- hepoxilin A3-c → pmet_HMR_1050_REV in the cytosol. (reversible) (arm), encoded by MGST1 or GSTO2 or GSTP1 or MGST2 or GSTT2 or GSTZ1 or GSTT2B or GSTM1 or GSTM5 or GSTM3 or MGST3 or PTGES or GSTO1 or HPGDS or GSTM4 or GSTA4 or GSTA3 or GSTA5 or GSTK1 or GSTM2 or GSTA1 or GSTA2.
- 2.8935e-08 prot_P10620 [extracellular] + pmet_HMR_1050_REV [cytosol] → GSH [cytosol] + hepoxilin A3 [cytosol]. (reversible) (No1), encoded by MGST1.
- 8(S)-HPETE [cytosol] + 2 GSH [cytosol] + 6.0386e-06 prot_P18054 [extracellular] → 8(S)-HETE [cytosol] + GSSG [cytosol] + H2O [cytosol]. (No1), encoded by ALOX12.
- H2O + hepoxilin A3 → pmet_HMR_1055 in the cytosol. (arm), encoded by EPHX2 or EPHX1.
- 5.5556e-05 prot_P34913 [extracellular] + pmet_HMR_1055 [cytosol] → trioxilin A3 [cytosol]. (No1), encoded by EPHX2.
- trioxilin A3 → pmet_HMR_1055_REV in the cytosol. (reversible) (arm), encoded by EPHX2 or EPHX1.
- 5.5556e-05 prot_P34913 [extracellular] + pmet_HMR_1055_REV [cytosol] → H2O [cytosol] + hepoxilin A3 [cytosol]. (reversible) (No1), encoded by EPHX2.
- hepoxilin A3 → pmet_HMR_1043_REV in the cytosol. (reversible) (arm), encoded by GPX7 or PRDX6 or GPX8 or GPX4 or GPX2 or GPX6 or GPX3 or GPX5 or GPX1.
- 4.1459e-07 prot_Q96SL4 [extracellular] + pmet_HMR_1043_REV [cytosol] → 12(S)-HPETE [cytosol]. (reversible) (No1), encoded by GPX7.
- 1.3275e-08 prot_P30041 [extracellular] + pmet_HMR_1043_REV [cytosol] → 12(S)-HPETE [cytosol]. (reversible) (No2), encoded by PRDX6.
- 4.1459e-07 prot_Q8TED1 [extracellular] + pmet_HMR_1043_REV [cytosol] → 12(S)-HPETE [cytosol]. (reversible) (No3), encoded by GPX8.
- 3.0525e-06 prot_P36969 [extracellular] + pmet_HMR_1043_REV [cytosol] → 12(S)-HPETE [cytosol]. (reversible) (No4), encoded by GPX4.
- 4.1459e-07 prot_P18283 [extracellular] + pmet_HMR_1043_REV [cytosol] → 12(S)-HPETE [cytosol]. (reversible) (No5), encoded by GPX2.
- 4.1459e-07 prot_P59796 [extracellular] + pmet_HMR_1043_REV [cytosol] → 12(S)-HPETE [cytosol]. (reversible) (No6), encoded by GPX6.
- 4.1459e-07 prot_P22352 [extracellular] + pmet_HMR_1043_REV [cytosol] → 12(S)-HPETE [cytosol]. (reversible) (No7), encoded by GPX3.
- 4.1459e-07 prot_O75715 [extracellular] + pmet_HMR_1043_REV [cytosol] → 12(S)-HPETE [cytosol]. (reversible) (No8), encoded by GPX5.
- 4.1459e-07 prot_P07203 [extracellular] + pmet_HMR_1043_REV [cytosol] → 12(S)-HPETE [cytosol]. (reversible) (No9), encoded by GPX1.
- 0.00020745 prot_P07099 [extracellular] + pmet_HMR_1055_REV [cytosol] → H2O [cytosol] + hepoxilin A3 [cytosol]. (reversible) (No2), encoded by EPHX1.
- 0.00020745 prot_P07099 [extracellular] + pmet_HMR_1055 [cytosol] → trioxilin A3 [cytosol]. (No2), encoded by EPHX1.
- 2.8935e-08 prot_Q9H4Y5 [extracellular] + pmet_HMR_1050_REV [cytosol] → GSH [cytosol] + hepoxilin A3 [cytosol]. (reversible) (No2), encoded by GSTO2.
- 2.8935e-08 prot_P09211 [extracellular] + pmet_HMR_1050_REV [cytosol] → GSH [cytosol] + hepoxilin A3 [cytosol]. (reversible) (No3), encoded by GSTP1.
- 2.8935e-08 prot_Q99735 [extracellular] + pmet_HMR_1050_REV [cytosol] → GSH [cytosol] + hepoxilin A3 [cytosol]. (reversible) (No4), encoded by MGST2.
- 2.8935e-08 prot_O43708 [extracellular] + pmet_HMR_1050_REV [cytosol] → GSH [cytosol] + hepoxilin A3 [cytosol]. (reversible) (No5), encoded by GSTZ1.
- 2.8935e-08 prot_P0CG30 [extracellular] + pmet_HMR_1050_REV [cytosol] → GSH [cytosol] + hepoxilin A3 [cytosol]. (reversible) (No6), encoded by GSTT2B.
- 2.8935e-08 prot_P09488 [extracellular] + pmet_HMR_1050_REV [cytosol] → GSH [cytosol] + hepoxilin A3 [cytosol]. (reversible) (No7), encoded by GSTM1.
- 2.8935e-08 prot_P46439 [extracellular] + pmet_HMR_1050_REV [cytosol] → GSH [cytosol] + hepoxilin A3 [cytosol]. (reversible) (No8), encoded by GSTM5.
- 2.8935e-08 prot_P21266 [extracellular] + pmet_HMR_1050_REV [cytosol] → GSH [cytosol] + hepoxilin A3 [cytosol]. (reversible) (No9), encoded by GSTM3.
- 2.8935e-08 prot_O14880 [extracellular] + pmet_HMR_1050_REV [cytosol] → GSH [cytosol] + hepoxilin A3 [cytosol]. (reversible) (No10), encoded by MGST3.
- 3.7037e-06 prot_O14684 [extracellular] + pmet_HMR_1050_REV [cytosol] → GSH [cytosol] + hepoxilin A3 [cytosol]. (reversible) (No11), encoded by PTGES.
- 2.8935e-08 prot_P78417 [extracellular] + pmet_HMR_1050_REV [cytosol] → GSH [cytosol] + hepoxilin A3 [cytosol]. (reversible) (No12), encoded by GSTO1.
- 2.8935e-08 prot_O60760 [extracellular] + pmet_HMR_1050_REV [cytosol] → GSH [cytosol] + hepoxilin A3 [cytosol]. (reversible) (No13), encoded by HPGDS.
- 2.8935e-08 prot_Q03013 [extracellular] + pmet_HMR_1050_REV [cytosol] → GSH [cytosol] + hepoxilin A3 [cytosol]. (reversible) (No14), encoded by GSTM4.
- 2.8935e-08 prot_O15217 [extracellular] + pmet_HMR_1050_REV [cytosol] → GSH [cytosol] + hepoxilin A3 [cytosol]. (reversible) (No15), encoded by GSTA4.
- 2.8935e-08 prot_Q16772 [extracellular] + pmet_HMR_1050_REV [cytosol] → GSH [cytosol] + hepoxilin A3 [cytosol]. (reversible) (No16), encoded by GSTA3.
- 2.8935e-08 prot_Q7RTV2 [extracellular] + pmet_HMR_1050_REV [cytosol] → GSH [cytosol] + hepoxilin A3 [cytosol]. (reversible) (No17), encoded by GSTA5.
- 2.8935e-08 prot_Q9Y2Q3 [extracellular] + pmet_HMR_1050_REV [cytosol] → GSH [cytosol] + hepoxilin A3 [cytosol]. (reversible) (No18), encoded by GSTK1.